# Carbon metabolism - Micromonospora sp. FIMYZ51
KEGG pathway micf01200
Organism: Micromonospora sp. FIMYZ51 (Prokaryotes > Bacteria > Actinomycetota > Micromonospora)
Genes are placed on KEGG's reference pathway by orthology. The organism may not use every step.
Only part of this genome's gene assignments is listed here.
Class: Pathway map

## Glycolysis (Embden-Meyerhof pathway), glucose => pyruvate (module M00001, complete in this genome)
1. alpha-D-Glucose => alpha-D-Glucose 6-phosphate. ATP + alpha-D-Glucose <=> ADP + alpha-D-Glucose 6-phosphate (R01786, EC 2.7.1.2). Catalysed by glucokinase: QQG74_07170, QQG74_23825.
2. alpha-D-Glucose 6-phosphate <=> D-Fructose 6-phosphate (R13199, EC 5.3.1.9). Catalysed by glucose-6-phosphate isomerase: QQG74_22680.
3. D-Fructose 6-phosphate => D-Fructose 1,6-bisphosphate. Reaction R00756 or R05805.
4. D-Fructose 1,6-bisphosphate <=> Glycerone phosphate + D-Glyceraldehyde 3-phosphate (R01068, EC 4.1.2.13). Catalysed by fructose-bisphosphate aldolase, class II: fbaA (QQG74_00750).
5. Glycerone phosphate <=> D-Glyceraldehyde 3-phosphate. D-Glyceraldehyde 3-phosphate <=> Glycerone phosphate (R01015, EC 5.3.1.1). Catalysed by triosephosphate isomerase (TIM): tpiA (QQG74_22800).
6. D-Glyceraldehyde 3-phosphate <=> 3-Phospho-D-glyceroyl phosphate. D-Glyceraldehyde 3-phosphate + Orthophosphate + NAD+ <=> 3-Phospho-D-glyceroyl phosphate + NADH + H+ (R01061, EC 1.2.1.12). Catalysed by glyceraldehyde 3-phosphate dehydrogenase (phosphorylating): gap (QQG74_22810).
7. 3-Phospho-D-glyceroyl phosphate <=> 3-Phospho-D-glycerate. Reaction R01512.
8. 3-Phospho-D-glycerate <=> 2-Phospho-D-glycerate. Reaction R01518.
9. 2-Phospho-D-glycerate <=> Phosphoenolpyruvate. 2-Phospho-D-glycerate <=> Phosphoenolpyruvate + H2O (R00658, EC 4.2.1.11). Catalysed by enolase 1/2/3: eno (QQG74_02485), eno (QQG74_04655).
10. Phosphoenolpyruvate => Pyruvate. ATP + Pyruvate <=> ADP + Phosphoenolpyruvate (R00200, EC 2.7.1.40). Catalysed by pyruvate kinase: pyk (QQG74_23140).

## Glycine cleavage system (module M00621, complete in this genome)
1. Glycine + Lipoylprotein <=> [Protein]-S8-aminomethyldihydrolipoyllysine + CO2 (R03425, EC 1.4.4.2). Catalysed by glycine cleavage system P protein (glycine dehydrogenase): gcvP (QQG74_16735).
2. [Protein]-S8-aminomethyldihydrolipoyllysine + Tetrahydrofolate <=> Dihydrolipoylprotein + 5,10-Methylenetetrahydrofolate + Ammonia (R04125, EC 2.1.2.10). Catalysed by glycine cleavage system T protein (aminomethyltransferase): gcvT (QQG74_24065).
3. Dihydrolipoylprotein => Lipoylprotein. Dihydrolipoylprotein + NAD+ <=> Lipoylprotein + NADH + H+ (R03815, EC 1.8.1.4). Catalysed by dihydrolipoyl dehydrogenase: lpdA (QQG74_24080).
4. From the substrate of step 2: Glycine + Tetrahydrofolate => Ammonia + 5,10-Methylenetetrahydrofolate. Glycine + Tetrahydrofolate + NAD+ <=> 5,10-Methylenetetrahydrofolate + Ammonia + CO2 + NADH + H+ (R01221, EC 1.4.1.27). Catalysed by glycine cleavage system P protein (glycine dehydrogenase): gcvP; dihydrolipoyl dehydrogenase: lpdA; glycine cleavage system T protein (aminomethyltransferase): gcvT; glycine cleavage system H protein: gcvH (QQG74_16785).

## Glyoxylate cycle (module M00012, complete in this genome)
1. Acetyl-CoA + Oxaloacetate <=> Citrate. Reaction R00351.
2. Citrate => cis-Aconitate. Reaction R01325.
3. cis-Aconitate => Isocitrate. Reaction R01900.
4. Isocitrate => Glyoxylate. Isocitrate <=> Succinate + Glyoxylate (R00479, EC 4.1.3.1). Catalysed by isocitrate/methylisocitrate lyase: aceA (QQG74_15170).
5. Acetyl-CoA + Glyoxylate <=> (S)-Malate. (S)-Malate + CoA <=> Acetyl-CoA + H2O + Glyoxylate (R00472, EC 2.3.3.9). Catalysed by malate synthase: aceB (QQG74_15175).
6. (S)-Malate <=> Oxaloacetate. (S)-Malate + NAD+ <=> Oxaloacetate + NADH + H+ (R00342, EC 1.1.1.37). Catalysed by malate dehydrogenase: mdh (QQG74_27380).

## Pentose phosphate pathway, non-oxidative phase, fructose-6P => ribose-5P (module M00007, complete in this genome)
1. D-Fructose 6-phosphate + D-Glyceraldehyde 3-phosphate <=> D-Erythrose 4-phosphate + D-Xylulose 5-phosphate. Reaction R01067.
2. D-Erythrose 4-phosphate + D-Fructose 6-phosphate <=> Sedoheptulose 7-phosphate + D-Glyceraldehyde 3-phosphate. Sedoheptulose 7-phosphate + D-Glyceraldehyde 3-phosphate <=> D-Erythrose 4-phosphate + D-Fructose 6-phosphate (R08575, EC 2.2.1.2). Catalysed by transaldolase: tal (QQG74_22675).
3. Sedoheptulose 7-phosphate + D-Glyceraldehyde 3-phosphate <=> D-Ribose 5-phosphate + D-Xylulose 5-phosphate. Reaction R01641.
4. D-Xylulose 5-phosphate <=> D-Ribulose 5-phosphate. D-Ribulose 5-phosphate <=> D-Xylulose 5-phosphate (R01529, EC 5.1.3.1). Catalysed by ribulose-phosphate 3-epimerase: rpe (QQG74_12110).
5. D-Ribulose 5-phosphate <=> D-Ribose 5-phosphate. D-Ribose 5-phosphate <=> D-Ribulose 5-phosphate (R01056, EC 5.3.1.6). Catalysed by ribose 5-phosphate isomerase B: QQG74_25530.

## Reductive pentose phosphate cycle (Calvin cycle) (module M00165, partly present)
1. CO2 + D-Ribulose 1,5-bisphosphate => 3-Phospho-D-glycerate. Reaction R00024.
2. 3-Phospho-D-glycerate <=> 3-Phospho-D-glyceroyl phosphate. Reaction R01512.
3. 3-Phospho-D-glyceroyl phosphate <=> D-Glyceraldehyde 3-phosphate. Reaction R01061 (gap), as in step 6 of module M00001.
4. D-Glyceraldehyde 3-phosphate <=> Glycerone phosphate. Reaction R01015 (tpiA), as in step 5 of module M00001.
5. D-Glyceraldehyde 3-phosphate + Glycerone phosphate <=> D-Fructose 1,6-bisphosphate. Reaction R01068 (fbaA), as in step 4 of module M00001.
6. D-Fructose 1,6-bisphosphate => D-Fructose 6-phosphate. D-Fructose 1,6-bisphosphate + H2O <=> D-Fructose 6-phosphate + Orthophosphate (R00762, EC 3.1.3.11). Catalysed by fructose-1,6-bisphosphatase II: glpX (QQG74_04555).
7. D-Fructose 6-phosphate + D-Glyceraldehyde 3-phosphate <=> D-Erythrose 4-phosphate + D-Xylulose 5-phosphate. Reaction R01067.
8. D-Erythrose 4-phosphate + Glycerone phosphate => Sedoheptulose 1,7-bisphosphate. Sedoheptulose 1,7-bisphosphate <=> Glycerone phosphate + D-Erythrose 4-phosphate (R01829, EC 4.1.2.13). Catalysed by fructose-bisphosphate aldolase, class II: fbaA.
9. From the product of step 7: D-Erythrose 4-phosphate + D-Fructose 6-phosphate <=> Sedoheptulose 7-phosphate + D-Glyceraldehyde 3-phosphate. Reaction R08575 (tal), as in step 2 of module M00007.
10. From the product of step 8: Sedoheptulose 1,7-bisphosphate => Sedoheptulose 7-phosphate. Reaction R01845.
11. Sedoheptulose 7-phosphate + D-Glyceraldehyde 3-phosphate <=> D-Ribose 5-phosphate + D-Xylulose 5-phosphate. Reaction R01641.
12. D-Ribose 5-phosphate <=> D-Ribulose 5-phosphate. Reaction R01056 (QQG74_25530), as in step 5 of module M00007.
13. From the product of step 11: D-Xylulose 5-phosphate <=> D-Ribulose 5-phosphate. Reaction R01529 (rpe), as in step 4 of module M00007.
14. D-Ribulose 5-phosphate => D-Ribulose 1,5-bisphosphate. Reaction R01523.

## Pentose phosphate pathway (Pentose phosphate cycle) (module M00004, partly present)
1. beta-D-Glucose 6-phosphate => D-Glucono-1,5-lactone 6-phosphate. Reaction R02736 or R10907.
2. D-Glucono-1,5-lactone 6-phosphate => 6-Phospho-D-gluconate. D-Glucono-1,5-lactone 6-phosphate + H2O <=> 6-Phospho-D-gluconate (R02035, EC 3.1.1.31). Catalysed by 6-phosphogluconolactonase: pgl (QQG74_22695); 6-phosphogluconolactonase: QQG74_26060.
3. 6-Phospho-D-gluconate => D-Ribulose 5-phosphate. 6-Phospho-D-gluconate + NADP+ <=> D-Ribulose 5-phosphate + CO2 + NADPH + H+ (R01528, EC 1.1.1.44). Catalysed by 6-phosphogluconate dehydrogenase: gnd (QQG74_00015), gndA (QQG74_25110). Alternatively: 6-Phospho-D-gluconate + NAD+ <=> D-Ribulose 5-phosphate + CO2 + NADH + H+ (R10221, EC 1.1.1.343). Catalysed by 6-phosphogluconate dehydrogenase: gnd, gndA.
4. D-Ribulose 5-phosphate <=> D-Xylulose 5-phosphate. Reaction R01529 (rpe), as in step 4 of module M00007.
5. From the product of step 3: D-Ribulose 5-phosphate <=> D-Ribose 5-phosphate. Reaction R01056 (QQG74_25530), as in step 5 of module M00007.
6. D-Ribose 5-phosphate + D-Xylulose 5-phosphate <=> Sedoheptulose 7-phosphate + D-Glyceraldehyde 3-phosphate. Reaction R01641.
7. Sedoheptulose 7-phosphate + D-Glyceraldehyde 3-phosphate <=> D-Erythrose 4-phosphate + D-Fructose 6-phosphate. Reaction R08575 (tal), as in step 2 of module M00007.
8. D-Erythrose 4-phosphate + D-Xylulose 5-phosphate <=> D-Fructose 6-phosphate + D-Glyceraldehyde 3-phosphate. Reaction R01067.
9. D-Fructose 6-phosphate <=> alpha-D-Glucose 6-phosphate. Reaction R13199 (QQG74_22680), as in step 2 of module M00001.
10. alpha-D-Glucose 6-phosphate <=> beta-D-Glucose 6-phosphate (R02739, EC 5.3.1.9). Catalysed by glucose-6-phosphate isomerase: QQG74_22680.

## Serine biosynthesis, glycerate-3P => serine (module M00020, partly present)
1. 3-Phospho-D-glycerate => 3-Phosphonooxypyruvate. 3-Phospho-D-glycerate + NAD+ <=> 3-Phosphonooxypyruvate + NADH + H+ (R01513, EC 1.1.1.95). Catalysed by D-3-phosphoglycerate dehydrogenase / 2-oxoglutarate reductase: serA (QQG74_06995).
2. 3-Phosphonooxypyruvate => O-Phospho-L-serine. O-Phospho-L-serine + 2-Oxoglutarate <=> 3-Phosphonooxypyruvate + L-Glutamate (R04173, EC 2.6.1.52). Catalysed by phosphoserine aminotransferase: serC (QQG74_02595).
3. O-Phospho-L-serine => L-Serine. Reaction R00582.

## C4-dicarboxylic acid cycle, NADP - malic enzyme type (module M00172, partly present)
1. Phosphoenolpyruvate => Oxaloacetate. Orthophosphate + Oxaloacetate <=> H2O + Phosphoenolpyruvate + CO2 (R00345, EC 4.1.1.31). Catalysed by phosphoenolpyruvate carboxylase: ppc (QQG74_04620).
2. Oxaloacetate <=> (S)-Malate. Reaction R00343.
3. (S)-Malate <=> Pyruvate + CO2. Reaction R00216.
4. Pyruvate => Phosphoenolpyruvate. ATP + Pyruvate + Orthophosphate <=> AMP + Phosphoenolpyruvate + Diphosphate (R00206, EC 2.7.9.1). Catalysed by pyruvate, orthophosphate dikinase: ppdK (QQG74_12365), ppdK (QQG74_24990).

## Further reactions
- Succinate <=> Fumarate. Quinone + Succinate <=> Hydroquinone + Fumarate (R02164, EC 1.3.5.1). Catalysed by succinate dehydrogenase iron-sulfur subunit: QQG74_11075.
- Succinate <=> Succinyl-CoA. ATP + Succinate + CoA <=> ADP + Orthophosphate + Succinyl-CoA (R00405, EC 6.2.1.5). Catalysed by succinyl-CoA synthetase alpha subunit: sucD (QQG74_27425); succinyl-CoA synthetase beta subunit: sucC (QQG74_27430).
- Acetate => Acetyl-CoA. ATP + Acetate + CoA <=> AMP + Diphosphate + Acetyl-CoA (R00235, EC 6.2.1.1). Catalysed by acetyl-CoA synthetase: acs (QQG74_01985).
- 5,10-Methylenetetrahydrofolate => 5-Methyltetrahydrofolate. 5-Methyltetrahydrofolate + NAD+ <=> 5,10-Methylenetetrahydrofolate + NADH + H+ (R07168, EC 1.5.1.54). Catalysed by methylenetetrahydrofolate reductase (NADH): metF (QQG74_23675).
- 2-Dehydro-3-deoxy-D-gluconate => 2-Dehydro-3-deoxy-6-phospho-D-gluconate. ATP + 2-Dehydro-3-deoxy-D-gluconate <=> ADP + 2-Dehydro-3-deoxy-6-phospho-D-gluconate (R01541, EC 2.7.1.45). Catalysed by 2-dehydro-3-deoxygluconokinase: QQG74_02890.
- O-Acetyl-L-serine + Hydrogen sulfide => L-Cysteine. O-Acetyl-L-serine + Hydrogen sulfide <=> L-Cysteine + Acetate (R00897, EC 2.5.1.47). Catalysed by cysteine synthase: QQG74_01640.
- L-Glutamate => L-threo-3-Methylaspartate. L-threo-3-Methylaspartate <=> L-Glutamate (R00262, EC 5.4.99.1). Catalysed by methylaspartate mutase epsilon subunit: QQG74_14005.
- Pyruvate => Acetyl-CoA. Pyruvate + CoA + NAD+ <=> Acetyl-CoA + CO2 + NADH + H+ (R00209, EC 1.2.1.104). Catalysed by dihydrolipoyl dehydrogenase: lpdA; pyruvate dehydrogenase E2 component (dihydrolipoyllysine-residue acetyltransferase): sucB (QQG74_24085).
- 2-Oxoglutarate => Succinyl-CoA. 2-Oxoglutarate + CoA + NAD+ <=> Succinyl-CoA + CO2 + NADH + H+ (R08549, EC 1.2.1.105). Catalysed by dihydrolipoyl dehydrogenase: lpdA.
- alpha-D-Glucose 6-phosphate <=> beta-D-Fructose 6-phosphate (R02740, EC 5.3.1.9). Catalysed by glucose-6-phosphate isomerase: QQG74_22680.
- L-Serine => Ammonia + Pyruvate. L-Serine <=> Pyruvate + Ammonia (R00220, EC 4.3.1.19). Catalysed by threonine dehydratase: ilvA (QQG74_04825).
- Formate => CO2. Formate + NAD+ <=> H+ + CO2 + NADH (R00519, EC 1.17.1.9). Catalysed by formate dehydrogenase major subunit: fdh (QQG74_16875).

## Modules complete in this genome
- Citrate cycle, second carbon oxidation, 2-oxoglutarate => oxaloacetate (M00011)
- Glyoxylate cycle (M00012)
- Glycolysis, core module involving three-carbon compounds (M00002)
- Glycolysis (Embden-Meyerhof pathway), glucose => pyruvate (M00001)
- Pentose phosphate pathway, non-oxidative phase, fructose-6P => ribose-5P (M00007)
- Glycine cleavage system (M00621)
- CAM (Crassulacean acid metabolism), dark (M00168)
